One subsystem of AGORA2 Enterococcus faecalis ERV68, a genome-scale metabolic model of Enterococcus faecalis ERV68, version 2.01: 17 reactions and 11 genes.

reaction | equation | compartment | EC | gene rule | PMID
(S)-2-methylbutanoyl-CoA:enzyme N6-(dihydrolipoyl)lysine S-(2-methylbutanoyl)transferase | 2-methylbutanoyl-CoA(4-) + dihydrolipoamide ⇌ S-(2-Methylbutanoyl)-dihydrolipoamide + CoA | cytosol | 2.3.1.168 | HMPREF1338_RS10230 | -
3-methylbutanoyl-CoA:enzyme N6-(dihydrolipoyl)lysine | dihydrolipoamide + Isovaleryl-CoA ⇌ S-(2-Methylbutanoyl)-dihydrolipoamide + CoA | cytosol | 2.3.1.168 | HMPREF1338_RS10230 | -
LPAMMBT2 | 2-Methyl-1-hydroxybutyl-TPP + lipoamide ⇌ S-(2-Methylbutanoyl)-dihydrolipoamide + Thiamine diphosphate | cytosol | 1.2.4.4 | HMPREF1338_RS10225 and HMPREF1338_RS10220 | -
Branched-chain alpha-keto acid dehydrogenase, E1 component, beta subunit (EC 1.2.4.4) | 3-methyl-2-oxobutanoate + H+ + Thiamine diphosphate → 2-Methyl-1-hydroxypropyl-TPP + CO2 | cytosol | 1.2.4.4 | HMPREF1338_RS10225 and HMPREF1338_RS10220 | -
LPAMMPT | 2-Methyl-1-hydroxypropyl-TPP + lipoamide ⇌ S-(2-Methylpropanoyl)-dihydrolipoamide + Thiamine diphosphate | cytosol | 1.2.4.4 | HMPREF1338_RS10220 and HMPREF1338_RS10225 | -
2-methylpropanoyl-coa[c]:enzyme N6-(dihydrolipoyl)lysine | dihydrolipoamide + isobutyryl-CoA(4-) ⇌ S-(2-Methylpropanoyl)-dihydrolipoamide + CoA | cytosol | 2.3.1.168 | HMPREF1338_RS10230 | -
3 methyl 2 oxopentanoate decarboxylase | 3-methyl-2-oxopentanoate + H+ + Thiamine diphosphate → 2-Methyl-1-hydroxybutyl-TPP + CO2 | cytosol | 1.2.4.4 | HMPREF1338_RS10225 and HMPREF1338_RS10220 | -
4-methyl-2-oxopentanoate decarboxylase | 4-methyl-2-oxopentanoate + H+ + Thiamine diphosphate → 3-Methyl-1-hydroxybutyl-TPP + CO2 | cytosol | 1.2.4.4 | HMPREF1338_RS10220 and HMPREF1338_RS10225 | -
LPAMMBT | 3-Methyl-1-hydroxybutyl-TPP + lipoamide ⇌ S-(3-Methylbutanoyl)-dihydrolipoamide + Thiamine diphosphate | cytosol | 1.2.4.4 | HMPREF1338_RS10220 and HMPREF1338_RS10225 | -
pyruvatethiamin diphosphate acetaldehydetransferase | H+ + Pyruvate + Thiamine diphosphate → CO2 + Hydroxy ethyl Thiamin diphosphate | cytosol | 2.2.1.6 | HMPREF1338_RS16495 or (HMPREF1338_RS17205 and HMPREF1338_RS17200) or WP_002357923.1 | -
Lipoamide synthase | S-Acetyldihydrolipoamide + Thiamine diphosphate → Hydroxy ethyl Thiamin diphosphate + lipoamide | cytosol | 1.2.4.1 | HMPREF1338_RS17205 and HMPREF1338_RS17200 | -
acetolactate synthase | H+ + 2 Pyruvate → (S)-2-Acetolactate + CO2 | cytosol | 2.2.1.6 | WP_002357923.1 | -
(2S)-alpha-Leucine 2,3-aminomutase | L-leucine ⇌ (3R)-beta-Leucine | cytosol | - | HMPREF1338_RS13110 or WP_002383697.1 | -
Isoleucine Transaminase | 2-Oxoglutarate + L-isoleucine ⇌ 3-methyl-2-oxopentanoate + L-glutamate | cytosol | 2.6.1.42 | 1134795.3.1127_18.peg | -
Leucine Transaminase | 2-Oxoglutarate + L-leucine ⇌ 4-methyl-2-oxopentanoate + L-glutamate | cytosol | 2.6.1.42, 2.6.1.6, 2.6.1.67 | 1134795.3.1127_18.peg | -
Valine Transaminase | 2-Oxoglutarate + L-valine ⇌ 3-methyl-2-oxobutanoate + L-glutamate | cytosol | 2.6.1.42, 2.6.1.6 | 1134795.3.1127_18.peg | -
(2R,3S)-2-methylmalyl-CoA hydro-lyase (2-methylfumaryl-CoA-forming) | L-erythro-3-Methylmalyl-CoA ⇌ H2O + H+ + Mesaconyl-CoA | cytosol | - | WP_002357164.1 | -

Subsystem: Valine, leucine, and isoleucine metabolism